Riboflavin metabolism in Serratia liquefaciens
Subsystem of Serratia_liquefaciens_S45_bc45__testmultiplegenomes_RAST_fbamodel_SEED_model (TheMEMOLab/SalmonMicrobialGenomeAtlas_SMGA), a genome-scale metabolic model of Serratia liquefaciens. It holds 10 reactions and 8 genes.
The model file names no subsystems; reactions are grouped by the subsystem or pathway that their identifiers have in BiGG, VMH, KEGG or MetaCyc, so a group may be only a fragment of its pathway.

reaction | equation | compartment | EC | gene rule | PMID
D ribulose 5 phosphate formate lyase L 3 4 dihydroxybutan 2 one 4 phosphate forming | D-Ribulose5-phosphate -> Formate + H+ + 3-4-dihydroxy-2-butanone4-phosphate | cytosol_0 | 4.1.99.12 | Serratia_liquefaciens_S45_bc45__testmultiplegenomes.RAST.CDS.2640 | -
5 amino 6 D ribitylaminouracil butanedionetransferase | 4--1-D-Ribitylamino-5-aminouracil + 3-4-dihydroxy-2-butanone4-phosphate -> 2 H2O + Phosphate + H+ + 6-7-Dimethyl-8--1-D-ribityllumazine | cytosol_0 | 2.5.1.78 | Serratia_liquefaciens_S45_bc45__testmultiplegenomes.RAST.CDS.836 | -
6 7 Dimethyl 8 1 D ribityllumazine 6 7 dimethyl 8 1 D ribityllumazine 2 3 butanediyltransferase | H+ + 2 6-7-Dimethyl-8--1-D-ribityllumazine -> Riboflavin + 4--1-D-Ribitylamino-5-aminouracil | cytosol_0 | 2.5.1.9 | Serratia_liquefaciens_S45_bc45__testmultiplegenomes.RAST.CDS.4910 | -
ATP:riboflavin 5'-phosphotransferase | ATP + Riboflavin <-> ADP + FMN + H+ | cytosol_0 | 2.7.1.26 | Serratia_liquefaciens_S45_bc45__testmultiplegenomes.RAST.CDS.1213 or Serratia_liquefaciens_S45_bc45__testmultiplegenomes.RAST.CDS.1214 | -
ATP:FMN adenylyltransferase | ATP + FMN -> PPi + FAD | cytosol_0 | 2.7.7.2 | Serratia_liquefaciens_S45_bc45__testmultiplegenomes.RAST.CDS.1213 or Serratia_liquefaciens_S45_bc45__testmultiplegenomes.RAST.CDS.1214 | -
GTP 7 8 8 9 dihydrolase diphosphate forming | 3 H2O + GTP -> PPi + Formate + 3 H+ + 2,5-Diamino-6-(5'-phosphoribosylamino)-4-pyrimidineone | cytosol_0 | 3.5.4.25 | Serratia_liquefaciens_S45_bc45__testmultiplegenomes.RAST.CDS.4371 | -
2 5 Diamino 6 hydroxy 4 5 phosphoribosylamino pyrimidine 2 aminohydrolase | H2O + H+ + 2,5-Diamino-6-(5'-phosphoribosylamino)-4-pyrimidineone -> NH3 + 5-Amino-6--5-phosphoribosylaminouracil | cytosol_0 | 3.5.4.26 | Serratia_liquefaciens_S45_bc45__testmultiplegenomes.RAST.CDS.837 | -
5-amino-6-(5-phosphoribitylamino)uracil:NADP+ 1'-oxidoreductase | NADP + 5-Amino-6--5-phosphoribitylaminouracil <-> NADPH + H+ + 5-Amino-6--5-phosphoribosylaminouracil | cytosol_0 | 1.1.1.193 | Serratia_liquefaciens_S45_bc45__testmultiplegenomes.RAST.CDS.837 | -
2,5-diamino-6-ribitylamino-4(3H)-pyrimidinone 5'-phosphate deaminase | H2O + H+ + 2,5-diamino-6-ribitylamino-4(3H)-pyrimidinone 5'-phosphate -> NH3 + 5-Amino-6--5-phosphoribitylaminouracil | cytosol_0 | 3.5.4.- | Serratia_liquefaciens_S45_bc45__testmultiplegenomes.RAST.CDS.837 | -
pyrimidine phosphatase | H2O + 5-Amino-6--5-phosphoribitylaminouracil -> Phosphate + 4--1-D-Ribitylamino-5-aminouracil | cytosol_0 | 3.1.3.-, 3.1.3.104 | Serratia_liquefaciens_S45_bc45__testmultiplegenomes.RAST.CDS.1735 | -

Genes: Serratia_liquefaciens_S45_bc45__testmultiplegenomes.RAST.CDS.2640, Serratia_liquefaciens_S45_bc45__testmultiplegenomes.RAST.CDS.1213, Serratia_liquefaciens_S45_bc45__testmultiplegenomes.RAST.CDS.1214, Serratia_liquefaciens_S45_bc45__testmultiplegenomes.RAST.CDS.4371, Serratia_liquefaciens_S45_bc45__testmultiplegenomes.RAST.CDS.1735, Serratia_liquefaciens_S45_bc45__testmultiplegenomes.RAST.CDS.836, Serratia_liquefaciens_S45_bc45__testmultiplegenomes.RAST.CDS.4910, Serratia_liquefaciens_S45_bc45__testmultiplegenomes.RAST.CDS.837